Reactions with no subsystem in Escherichia coli str. K-12 substr. MG1655
Subsystem of OGlycModel (HelgeMonsson/MasterThesis), a genome-scale metabolic model of Escherichia coli str. K-12 substr. MG1655. It holds 8 reactions and 14 genes.

- Protein disulfide isomerase II (oxidized) + 2 Reduced glutathione => Protein disulfide isomerase II (reduced) + Oxidized glutathione in the periplasm. DsbC:glutathione thiotransferase, encoded by dsbC [b2893].
- Fused thiol:disulfide interchange protein (oxidized) + Reduced thioredoxin => Fused thiol:disulfide interchange protein (reduced) + Oxidized thioredoxin in the cytosol. DsbD reductase, encoded by (trxC [b2582] and dsbD [b4136]) or (trxA [b3781] and dsbD [b4136]).
- Periplasmic disulfide isomerase/thiol-disulphide oxidase (oxidized) + 2 Reduced glutathione => Periplasmic disulfide isomerase/thiol-disulphide oxidase (reduced) + Oxidized glutathione in the periplasm. DsbG:glutathione thiotransferase, encoded by dsbG [b0604].
- Glutaredoxin (oxidized) + 2 Reduced glutathione => Glutaredoxin (reduced) + Oxidized glutathione in the cytosol. Glutaredoxin reductase (EC 1.8.4.2), encoded by grxB [b1064] or grxC [b3610] or grxD [b1654] or grxA [b0849].
- Hydrogen peroxide + H+ + NADH => 2 H2O + NAD+ in the cytosol. NADH peroxidase (EC 1.11.1.1), encoded by ahpF [b0606] and ahpC [b0605].
- H2O + Phosphonate => Hydrogen + Phosphate in the periplasm. Phosphonate hydrogenase (periplasm), encoded by phoA [b0383].
- 2 H+ + 2 Superoxide anion => Hydrogen peroxide + O2 in the periplasm. Superoxide dismutase (EC 1.15.1.1), encoded by sodC [b1646].
- S-Adenosyl-L-methionine + Tellurite => S-Adenosyl-L-homocysteine + Methanetelluronate in the cytosol. Tellurite methyltransferase, encoded by tehB [b1430].

Genes: dsbC, trxC, dsbD, trxA, dsbG, grxB, grxC, grxD, grxA, ahpF, ahpC, phoA, sodC, tehB